Phosphatidylethanolamine Biosynthesis PE(16:0/24:1(15Z)) (SMP0015171, PW016043)

Organism: Homo sapiens
Category: Metabolite Pathway / Metabolic

Summary:
Phosphatidylethanolamines (PE) are a class of phospholipids that incorporate a phosphoric acid headgroup into a diacylglycerol backbone. They are the second most abundant phospholipid in eukaryotic cell membranes, and contrary to phosphatidylcholine, it is concentrated with phosphatidylserine in the cell membrane's inner leaflet. In Homo sapiens, there exist two phosphatidylethanolamine biosynthesis pathways. In the visualization, all enzymes that are dark green in colour are membrane-localized. The first pathway synthesizes phosphatidylethanolamine from ethanolamine via the Kennedy pathway. First, the cytosol-localized enzyme choline/ethanolamine kinase catalyzes the conversion of choline into phosphocholine. Second, choline-phosphate cytidylyltransferase, localized to the endoplasmic reticulum membrane, catalyzes the conversion of phosphocholine to CDP-choline. Last, choline/ethanolaminephosphotransferase catalyzes phosphatidylcholine biosynthesis from CDP-choline. It requires either magnesium or manganese ions as cofactors. Phosphatidylethanolamine is also synthesized from phosphatidylserine at the mitochondrial inner membrane by phosphatidylserine decarboxylase. Phosphatidylserine, itself, is synthesized using a base-exchange reaction with phosphatidylcholine. This reaction is catalyzed by phosphatidylserine synthase which is located in the endoplasmic reticulum membrane.

Steps:
1. Ethanolamine + Adenosine triphosphate => Adenosine diphosphate + Hydrogen Ion + O-Phosphoethanolamine; catalysed by Choline kinase alpha (CHKA); EC 2.7.1.82
2. Cytidine triphosphate + O-Phosphoethanolamine => CDP-Ethanolamine + Pyrophosphate; catalysed by Ethanolamine-phosphate cytidylyltransferase (PCYT2); EC 2.7.7.14
3. CDP-Ethanolamine + DG(16:0/24:1(15Z)/0:0) => Cytidine monophosphate + PE(16:0/24:1(15Z)); catalysed by Choline/ethanolaminephosphotransferase 1 (CEPT1)
4. L-Serine + PC(16:0/24:1(15Z)) => Choline + PS(16:0/24:1(15Z)); catalysed by Phosphatidylserine synthase 1 (PTDSS1); EC 2.7.8.-
5. PS(16:0/24:1(15Z)) => PE(16:0/24:1(15Z)) + Carbon dioxide; catalysed by Phosphatidylserine decarboxylase proenzyme (PISD)

Linked pathways:
Phosphatidylcholine Biosynthesis via PC(16:0/24:1(15Z))

Proteins:
Phosphatidylserine synthase 1 (PTDSS1, P48651); Phosphatidylserine decarboxylase proenzyme (PISD, Q9UG56); Ethanolamine-phosphate cytidylyltransferase (PCYT2, Q99447); Choline/ethanolaminephosphotransferase 1 (CEPT1, Q9Y6K0); Choline kinase alpha (CHKA, P35790)

Metabolites:
Adenosine diphosphate; Adenosine triphosphate; CDP-Ethanolamine; Carbon dioxide; Choline; Cytidine monophosphate; Cytidine triphosphate; DG(16:0/24:1(15Z)/0:0); Ethanolamine; Hydrogen Ion; L-Serine; O-Phosphoethanolamine; PC(16:0/24:1(15Z)); PE(16:0/24:1(15Z)); PS(16:0/24:1(15Z)); Pyrophosphate

References:
PMID 22791820, PMID 10893425, PMID 19915674, PMID 1618328, PMID 16554811, PMID 15489334, PMID 9083101, PMID 14702039